Glutathione metabolism in Microcystis aeruginosa (strain NIES-843)
Subsystem of Path2Models BMID000000141745, a genome-scale metabolic model of Microcystis aeruginosa (strain NIES-843). It holds 17 reactions and 20 genes.
The model assigns no subsystems; reactions are grouped by the KEGG pathway of their KEGG reaction, so a group may be only a fragment of its pathway. Arrows are two-way because the pipeline did not curate directions.

- CO(2) + D-ribulose 5-phosphate(2-) + NADPH ⇌ 6-phosphonatooxy-D-gluconate + NADP(+) in the intracellular. 6-phospho-D-gluconate:NADP+ 2-oxidoreductase (decarboxylating) (EC 1.1.1.-, 1.1.1.44), encoded by MAE_15220 or MetaCyc_GHO8_1526_MONOMER.
- H(+) + 6-O-phosphono-D-glucono-1,5-lactone + NADPH ⇌ NADP(+) + beta-D-glucose 6-phosphate(2-) in the intracellular. D-glucose-6-phosphate:NADP+ 1-oxidoreductase (EC 1.1.1.49), encoded by MAE_43640 or MetaCyc_GHO8_4398_MONOMER.
- CO(2) + 2-oxoglutarate + NADPH ⇌ NADP(+) + isocitrate(3-) in the intracellular. Isocitrate:NADP+ oxidoreductase (decarboxylating) (EC 1.1.1.42), encoded by MAE_62530.
- H(+) + glutathione disulfide(2-) + NADPH ⇌ NADP(+) + 2 glutathione in the intracellular. glutathione:NADP+ oxidoreductase (EC 1.6.4.2, 1.8.1.7), encoded by MAE_46260 or MetaCyc_GHO8_4660_MONOMER.
- H(+) + glutathione + ADP + phosphate ⇌ glycine + ATP + L-gamma-glutamyl-L-cysteinate(1-) in the intracellular. gamma-L-glutamyl-L-cysteine:glycine ligase (ADP-forming) (EC 6.3.2.3), encoded by MAE_07270 or MetaCyc_GHO8_728_MONOMER.
- H(+) + L-gamma-glutamyl-L-cysteinate(1-) + ADP + phosphate ⇌ ATP + L-cysteine zwitterion + L-glutamate in the intracellular. L-glutamate:L-cysteine gamma-ligase (ADP-forming) (EC 6.3.2.2), encoded by MetaCyc_GHO8_693_MONOMER.
- H2O + L-cysteinylglycine ⇌ glycine + L-cysteine zwitterion in the intracellular. L-cysteinylglycine dipeptidase (EC 3.4.11.1, 3.4.11.2, 3.4.11.23, 3.4.13.-, 3.4.13.18, 3.4.13.3), encoded by MAE_31480 or MAE_62000 or MetaCyc_GHO8_6251_MONOMER.
- H2O + R-S-Cysteinylglycine ⇌ S-alkyl-L-cysteine + glycine in the intracellular. R04951 (EC 3.4.11.1, 3.4.11.2, 3.4.11.23, 3.4.13.-), encoded by MAE_31480 or MAE_62000.
- H2O + R-S-Glutathione ⇌ H(+) + R-S-Cysteinylglycine + L-glutamate in the intracellular. (5-Glutamyl)-peptide:amino-acid 5-glutamyltransferase (EC 2.3.2.2), encoded by MAE_14710.
- H2O + glutathione ⇌ L-cysteinylglycine + L-glutamate in the intracellular. glutathione gamma-glutamylaminopeptidase (EC 2.3.2.2, 3.4.11.4, 3.4.19.13), encoded by MAE_14710.
- H(+) + an L-amino acid + glutathione ⇌ 5-L-glutamyl amino acid + L-cysteinylglycine in the intracellular. glutathione:L-amino-acid 5-glutamyltransferase (EC 2.3.2.2), encoded by MAE_14710 or MetaCyc_GHO8_1474_MONOMER.
- H(+) + an L-amino acid + 5-oxo-L-prolinate ⇌ 5-L-glutamyl amino acid in the intracellular. (5-L-Glutamyl)-L-amino-acid 5-glutamyltransferase (cyclizing) (EC 2.3.2.4), no gene assigned.
- 2 H2O + ATP + 5-oxo-L-prolinate ⇌ H(+) + ADP + L-glutamate + phosphate in the intracellular. 5-oxo-L-proline amidohydrolase (ATP-hydrolysing) (EC 3.5.2.9), encoded by MAE_08800 or MetaCyc_GHO8_882_MONOMER.
- hexyl group + R-S-Glutathione ⇌ glutathione + RX in the intracellular. RX:glutathione R-transferase (EC 2.5.1.18), encoded by MAE_15850.
- H(+) + 5'-S-methyl-5'-thioadenosine + spermine(4+) ⇌ spermidine(3+) + S-adenosylmethioninaminium in the intracellular. S-adenosylmethioninamine:spermidine 3-aminopropyltransferase (EC 2.5.1.16, 2.5.1.22), encoded by MAE_08080 or MetaCyc_GHO8_809_MONOMER.
- H(+) + spermidine(3+) + 5'-S-methyl-5'-thioadenosine ⇌ putrescine + S-adenosylmethioninaminium in the intracellular. S-adenosylmethioninamine:putrescine 3-aminopropyltransferase (EC 2.5.1.16), encoded by MAE_08080 or MetaCyc_GHO8_809_MONOMER.
- H(+) + 5'-S-methyl-5'-thioadenosine + aminopropylcadaverine ⇌ S-adenosylmethioninaminium + cadaverine in the intracellular. S-adenosylmethioninamine:cadaverine 3-aminopropyltransferase (EC 2.5.1.16), encoded by MAE_08080.

Genes: MAE_15220, MetaCyc_GHO8_1526_MONOMER, MAE_43640, MetaCyc_GHO8_4398_MONOMER, MAE_08080, MetaCyc_GHO8_809_MONOMER, MAE_31480, MAE_62000, MAE_14710, MAE_62530, MAE_07270, MetaCyc_GHO8_728_MONOMER, MetaCyc_GHO8_6251_MONOMER, MAE_08800, MetaCyc_GHO8_882_MONOMER, MetaCyc_GHO8_1474_MONOMER, MAE_15850, MAE_46260, MetaCyc_GHO8_4660_MONOMER, MetaCyc_GHO8_693_MONOMER